imm904_new (hongzhonglu/Unified_Yeast_GEMs_Database): Heme Biosynthesis
Organism: Saccharomyces cerevisiae S288C
4 reactions and 2 genes.
The model file names no subsystems; reactions are grouped by the subsystem or pathway that their identifiers have in BiGG, VMH, KEGG or MetaCyc, so a group may be only a fragment of its pathway.

1. 5 Aminolevulinate mitochondrial transport (5AOPtm)
   5 Amino 4 oxopentanoate [cytosol] ⇌ 5 Amino 4 oxopentanoate [mitochondria]

2. protoporphyrinogen IX mitochondrial transport (PPPG9tm)
   Protoporphyrinogen IX [cytosol] ⇌ Protoporphyrinogen IX [mitochondria]

3. protoporphyrinogen oxidase mitochondrial (PPPGOm), EC 1.3.3.4
   3 O2 + 2 Protoporphyrinogen IX → 6 H2O + 2 Protoporphyrin  (mitochondria)
   Genes: HEM14 [YER014W]

4. Ferrochelatase mitochondrial (FCLTm), EC 4.99.1.1
   Fe2 + Protoporphyrin → 2 H + Protoheme  (mitochondria)
   Genes: HEM15 [YOR176W]

Genes: HEM15, HEM14